One subsystem of AGORA2 Streptococcus agalactiae BSU96, a genome-scale metabolic model of Streptococcus agalactiae BSU96, version 2.01: 19 reactions and 25 genes.

1. 1-Pyrroline-4-hydroxy-2-carboxylate aminohydrolase (decyclizing), EC 3.5.4.22
   1-Pyrroline-4-hydroxy-2-carboxylate + Water + proton <-> 2,5-Dioxopentanoate + Ammonium  (cytosol)
   Genes: SAG0105_RS119720
   MetaNetX MNXR93752

2. 5-deoxyadenosine nuclosidase
   5-Deoxyadenosine + Water -> 5-deoxyribose + Adenine  (cytosol)

3. Adenosylmethionine Decarboxylase, EC 4.1.1.50
   S-Adenosyl-L-methionine + proton -> S-Adenosylmethioninamine + Carbon dioxide  (cytosol)
   Rhea 15984; KEGG R00178; MetaNetX MNXR95455

4. L-Arginine:glycine amidinotransferase
   4-Aminobutanoate + L-arginine <-> 4-Guanidinobutanoate + Ornithine  (cytosol)
   Genes: SAG0105_RS118350 or SAG0105_RS116180 or fsa [WP_000873297.1]

5. ornithine transaminase, EC 2.6.1.13
   2-Oxoglutarate + Ornithine -> L-Glutamate 5-semialdehyde + L-glutamate  (cytosol)
   MetaNetX MNXR32050

6. Glutamate-5-semialdehyde dehydrogenase, reversible, EC 1.2.1.41
   L-Glutamate 5-phosphate + proton + Nicotinamide adenine dinucleotide phosphate - reduced <-> L-Glutamate 5-semialdehyde + Nicotinamide adenine dinucleotide phosphate + hydrogenphosphate  (cytosol)
   Genes: 1154830.3.1022.peg
   MetaNetX MNXR2454

7. glutamate 5-kinase, EC 2.7.2.11
   ATP + L-glutamate -> ADP + L-Glutamate 5-phosphate  (cytosol)
   Genes: 1154830.3.1021.peg
   MetaNetX MNXR32778

8. Arginine deiminase, EC 3.5.3.6
   L-arginine + Water -> L-citrulline + Ammonium  (cytosol)
   Genes: (arcA [WP_000194839.1] or SAG0105_RS119480) or (arcA [WP_000194839.1] or SAG0105_RS119480)
   MetaNetX MNXR81722

9. Carbamate kinase, EC 2.7.2.2
   ATP + Carbon dioxide + Ammonium <-> ADP + Carbamoyl phosphate + 2 proton  (cytosol)
   Genes: WP_000237850.1 or SAG0105_RS119300 or WP_001074356.1 or SAG0105_RS119495
   MetaNetX MNXR81878

10. N-acetylornithine carbamoyltransferase, EC 2.1.3.9
   N(2)-acetyl-L-ornithine + Carbamoyl phosphate -> N-Acetyl-L-citrulline + hydrogenphosphate  (cytosol)
   Genes: SAG0105_RS116435 or WP_001203826.1 or WP_000141859.1
   MetaNetX MNXR8742

11. Creatinine iminohydrolase
   creatinine + Water + proton <-> N-Methylhydantoin + Ammonium  (cytosol)
   Genes: SAG0105_RS119730

12. L-Erythro-4-Hydroxyglutamate:2-Oxoglutarate Aminotransferase, EC 2.6.1.1
   2-Oxoglutarate + erythro-4-hydroxy-L-glutamate(1-) -> 4-hydroxy-2-oxoglutarate(2-) + L-glutamate  (cytosol)
   Genes: SAG0105_RS120995 or WP_000221828.1
   MetaNetX MNXR33771

13. 2-dehydro-3-deoxy-phosphogluconate aldolase, EC 4.1.2.14
   4-hydroxy-2-oxoglutarate(2-) <-> glyoxylate + Pyruvate  (cytosol)
   Genes: ((SAG0105_RS118790 or SAG0105_RS115335) and (SAG0105_RS118790 or SAG0105_RS115335)) or (SAG0105_RS115335 or SAG0105_RS118790)
   MetaNetX MNXR1487

14. gamma-glutamyl-gamma aminobutyric acid dehydrogenase, EC 1.2.1.-
   gamma-glutamyl-gamma-butyraldehyde + Water + Nicotinamide adenine dinucleotide phosphate <-> gamma-glutamyl-gamma aminobutyric acid + 2 proton + Nicotinamide adenine dinucleotide phosphate - reduced  (cytosol)
   Genes: SAG0105_RS112390 or WP_000542446.1
   MetaNetX MNXR2598

15. Gamma-glutamyl-gamma aminobutyric acid dehydrogenase, NAD, EC 1.2.1.-
   gamma-glutamyl-gamma-butyraldehyde + Water + Nicotinamide adenine dinucleotide <-> gamma-glutamyl-gamma aminobutyric acid + 2 proton + Nicotinamide adenine dinucleotide - reduced  (cytosol)
   Genes: WP_000542446.1 or SAG0105_RS112390
   MetaNetX MNXR85589

16. methylthioadenosine nucleosidase, EC 3.2.2.16
   5-Methylthioadenosine + Water -> 5-Methylthio-D-ribose + Adenine  (cytosol)
   Genes: SAG0105_RS120720 and SAG0105_RS120720
   MetaNetX MNXR3638

17. L-ProlineNADP+ 5-oxidoreductase, EC 1.5.1.2
   Nicotinamide adenine dinucleotide phosphate + L-proline <-> 1-Pyrroline-5-carboxylate + 2 proton + Nicotinamide adenine dinucleotide phosphate - reduced  (cytosol)
   Genes: SAG0105_RS118025 or WP_001869147.1
   MetaNetX MNXR7299

18. L-ProlineNAD+ 5-Oxidoreductase, EC 1.5.1.2, 1.5.99.8
   Nicotinamide adenine dinucleotide + L-proline -> 1-Pyrroline-5-carboxylate + 2 proton + Nicotinamide adenine dinucleotide - reduced  (cytosol)
   Genes: SAG0105_RS118025 or WP_001869147.1
   Rhea 14108; KEGG R01248; MetaNetX MNXR102303

19. Succinylarginine dihydrolase, EC 2.6.1.69
   2 Water + 2 proton + N2-Succinyl-L-arginine -> Carbon dioxide + 2 Ammonium + N2-Succinyl-L-ornithine  (cytosol)
   Genes: SAG0105_RS119480 or arcA [WP_000194839.1]
   MetaNetX MNXR84149

Genes: SAG0105_RS119720, SAG0105_RS116435, WP_001203826.1, WP_000141859.1, SAG0105_RS118350, SAG0105_RS116180, fsa, arcA, SAG0105_RS119480, WP_000237850.1, SAG0105_RS119300, WP_001074356.1, SAG0105_RS119495, SAG0105_RS119730, SAG0105_RS118790, SAG0105_RS115335, SAG0105_RS120995, WP_000221828.1, 1154830.3.1022.peg, SAG0105_RS112390, WP_000542446.1, 1154830.3.1021.peg, SAG0105_RS120720, SAG0105_RS118025, WP_001869147.1

Subsystem: Arginine and proline metabolism